Transport reactions in Homo sapiens (part 5 of 20)
Subsystem of blankName (QuantitativeBiology/ai-hackathon-humangem), a genome-scale metabolic model of Homo sapiens. It holds 4157 reactions and 563 genes.

646. MAR05015
   (R)-3-hydroxybutanoate [mitochondria] + H+ [inner mitochondria] -> (R)-3-hydroxybutanoate [cytosol] + H+ [mitochondria]

647. MAR08075
   2-hydroxybutyrate [extracellular] + H+ [extracellular] -> 2-hydroxybutyrate [cytosol] + H+ [cytosol]
   Genes: SLC16A7 or SLC16A3 or SLC16A1

648. MAR06533
   2 chloride [extracellular] + hydroxide [cytosol] -> 2 chloride [cytosol] + hydroxide [extracellular]
   Genes: SLC26A6

649. MAR07682
   5-formyl-THF [cytosol] + hydroxide [extracellular] <-> 5-formyl-THF [extracellular] + hydroxide [cytosol]
   Genes: SLC19A1
   Evidence: PMID 9602167

650. 5-Formyltetrahydrofolate Transport via Anion Antiport (MAR00050)
   5-formyl-THF [extracellular] + H2O [cytosol] <-> 5-formyl-THF [cytosol] + H2O [extracellular]
   Genes: SLC19A1
   Evidence: PMID 11375437, 14770311

651. MAR07683
   5-methyl-THF [cytosol] + hydroxide [extracellular] <-> 5-methyl-THF [extracellular] + hydroxide [cytosol]
   Genes: SLC19A1
   Evidence: PMID 9602167

652. MAR03916
   5-methyl-THF [cytosol] <-> 5-methyl-THF [extracellular]
   Genes: FOLR1 or FOLR3

653. 5-Methyltetrahydrofolate Transport via Anion Antiport (MAR00053)
   5-methyl-THF [extracellular] + H2O [cytosol] <-> 5-methyl-THF [cytosol] + H2O [extracellular]
   Genes: SLC19A1
   Evidence: PMID 11375437, 14770311

654. MAR07685
   hydroxide [extracellular] + THF [cytosol] <-> hydroxide [cytosol] + THF [extracellular]
   Genes: SLC19A1
   Evidence: PMID 9602167

655. MAR07686
   hydroxide [cytosol] + thiamin-P [extracellular] <-> hydroxide [extracellular] + thiamin-P [cytosol]
   Genes: SLC19A1
   Evidence: PMID 9602167

656. MAR07687
   3 hydroxide [extracellular] + thiamin-PPP [cytosol] -> 3 hydroxide [cytosol] + thiamin-PPP [extracellular]
   Genes: SLC19A1
   Evidence: PMID 9602167

657. Hydroxyprogesterone Transport, Antiport (MAR11647)
   20alpha-hydroxy-4-pregnen-3-one [extracellular] + hydroxide [cytosol] <-> 20alpha-hydroxy-4-pregnen-3-one [cytosol] + hydroxide [extracellular]
   Genes: SLC19A1
   Evidence: PMID 17687501

658. MAR07977
   20alpha-hydroxy-4-pregnen-3-one [cytosol] <-> 20alpha-hydroxy-4-pregnen-3-one [extracellular]

659. Hydroxyprogesterone Transport, Active (MAR11573)
   20alpha-hydroxy-4-pregnen-3-one [extracellular] + ATP [cytosol] + H2O [cytosol] + Na+ [extracellular] -> 20alpha-hydroxy-4-pregnen-3-one [cytosol] + ADP [cytosol] + H+ [cytosol] + Na+ [cytosol] + Pi [cytosol]
   Evidence: PMID 14980004

660. Transport of Trans-4-Coumarate, Extracellular (MAR11756)
   4-coumarate [cytosol] + hydroxide [extracellular] <-> hydroxide [cytosol] + 4-coumarate [extracellular]
   Genes: SLC22A11
   Evidence: PMID 21538853, 17229912

661. Transport by Rfc into Extracellular Space (MAR11805)
   hydroxide [cytosol] + 5,10-methylene-THF [extracellular] <-> 5,10-methylene-THF [cytosol] + hydroxide [extracellular]
   Genes: SLC19A1
   Evidence: PMID 12852262

662. MAR03950
   5,10-methylene-THF [cytosol] <-> 5,10-methylene-THF [mitochondria]

663. Transport by ABCa11 into Extracellular Space (MAR11809)
   5,10-methylene-THF [cytosol] + ATP [cytosol] + H2O [cytosol] -> ADP [cytosol] + H+ [cytosol] + Pi [cytosol] + 5,10-methylene-THF [extracellular]
   Genes: ABCB4 or ABCC2 or ABCC1 or ABCC5 or ABCG2 or ABCC11 or ABCC4
   Evidence: PMID 21568705

664. Transport by Pcet into Extracellular Space (MAR11787)
   H+ [extracellular] + 5,10-methylene-THF [extracellular] -> 5,10-methylene-THF [cytosol] + H+ [cytosol]
   Genes: SLC46A1
   Evidence: PMID 24653705, 23609145

665. Transport by Folr into Extracellular Space (MAR11800), EC 3.6.3.44
   5,10-methylene-THF [extracellular] -> 5,10-methylene-THF [cytosol]
   Genes: FOLR1 or FOLR3 or FOLR2
   Evidence: PMID 21568705

666. Thiamine Monophosphate Transport in via Anion Antiport (MAR01782)
   H2O [cytosol] + thiamin-P [extracellular] <-> H2O [extracellular] + thiamin-P [cytosol]
   Genes: SLC19A1
   Evidence: PMID 10542220, 14770311

667. Thiamine Monophosphate Transport (Passive - Red Blood Cell) (MAR11319)
   thiamin-P [extracellular] <-> thiamin-P [cytosol]
   Evidence: PMID 21749716

668. Antiport of thiamine-diphosphate and thiamine-phosphate (MAR20181)
   thiamin-P [cytosol] + thiamin-PP [mitochondria] <-> thiamin-P [mitochondria] + thiamin-PP [cytosol]
   Genes: SLC25A19
   Evidence: PMID 17035501

669. Antiport of thiamine-phosphate and dATP (MAR20182)
   dATP [cytosol] + thiamin-P [mitochondria] <-> dATP [mitochondria] + thiamin-P [cytosol]
   Genes: SLC25A19
   Evidence: PMID 17035501

670. Antiport of thiamine-diphosphate and dATP (MAR20183)
   dATP [cytosol] + thiamin-PP [mitochondria] <-> dATP [mitochondria] + thiamin-PP [cytosol]
   Genes: SLC25A19
   Evidence: PMID 17035501

671. Tetrahydrofolate Transport via Anion Antiport (MAR01780)
   H2O [cytosol] + THF [extracellular] <-> H2O [extracellular] + THF [cytosol]
   Genes: SLC19A1
   Evidence: PMID 11375437, 14770311

672. MAR03952
   THF [cytosol] <-> THF [mitochondria]

673. MAR08134
   THF [cytosol] <-> THF [lysosome]

674. Bile Acid Intracellular Transport (MAR01731), EC 6.2.1.5
   taurocholate [extracellular] <-> taurocholate [cytosol]

675. Bile Acid Intracellular Transport (MAR01732), EC 3.2.1.26
   taurocholate [peroxisome] <-> taurocholate [cytosol]

676. MAR06272
   prostaglandin G2 [cytosol] <-> prostaglandin G2 [extracellular]
   Genes: SLC22A10
   Evidence: PMID 12883891, 12856180, 11023036, 1554704, 18021224, 4553030, 793184, 8725559, 8781017, 12739169

677. MAR01306
   prostaglandin G2 [cytosol] <-> prostaglandin G2 [endoplasmic reticulum]

678. MAR06271
   prostaglandin F2beta [cytosol] <-> prostaglandin F2beta [extracellular]
   Genes: SLC22A10
   Evidence: PMID 12883891, 12856180, 11023036, 1554704, 18021224, 4553030, 793184, 8725559, 8781017, 12739169

679. MAR06270
   prostaglandin F1alpha [cytosol] <-> prostaglandin F1alpha [extracellular]
   Genes: SLC22A10
   Evidence: PMID 12883891, 12856180, 11023036, 1554704, 18021224, 4553030, 793184, 8725559, 8781017, 12739169

680. Transport of Prostaglandin E3, Intracellular (MAR10139)
   prostaglandin E3 [nucleus] <-> prostaglandin E3 [cytosol]

681. MAR06267
   prostaglandin D3 [cytosol] <-> prostaglandin D3 [extracellular]
   Genes: SLC22A10
   Evidence: PMID 12883891, 12856180, 11023036, 1554704, 18021224, 4553030, 793184, 8725559, 8781017, 12739169

682. MAR06248
   estrone 3-sulfate [extracellular] -> estrone 3-sulfate [cytosol]
   Genes: SLCO2B1
   Evidence: PMID 12883891, 12856180, 11023036, 1554704, 18021224, 4553030, 793184, 8725559, 8781017, 12739169

683. MAR07946
   estrone 3-sulfate [extracellular] + 2 Na+ [extracellular] -> estrone 3-sulfate [cytosol] + 2 Na+ [cytosol]
   Genes: SLC10A1 or SLC10A2

684. Estrone-Sulphate Transport by ABCa8 (MAR09881)
   ATP [cytosol] + estrone 3-sulfate [extracellular] + H2O [cytosol] -> ADP [cytosol] + estrone 3-sulfate [cytosol] + H+ [cytosol] + Pi [cytosol]
   Genes: ABCA8

685. MAR06526
   2 chloride [extracellular] + Na+ [extracellular] + NH4+ [extracellular] -> 2 chloride [cytosol] + Na+ [cytosol] + NH4+ [cytosol]
   Genes: SLC12A2 or SLC12A1

686. MAR06527
   chloride [extracellular] + NH4+ [extracellular] -> chloride [cytosol] + NH4+ [cytosol]
   Genes: SLC12A7 or SLC12A4 or SLC12A6

687. MAR08671
   chloride [extracellular] + 2 iodide [cytosol] -> chloride [cytosol] + 2 iodide [extracellular]
   Genes: SLC26A4

688. MAR06989
   iodide [extracellular] + Na+ [extracellular] -> iodide [cytosol] + Na+ [cytosol]
   Genes: SLC5A5

689. MAR07739
   iodide [cytosol] -> iodide [extracellular]
   Genes: SLC5A8

690. MAR08924
   iodide [extracellular] + 2 Na+ [extracellular] -> iodide [cytosol] + 2 Na+ [cytosol]
   Genes: SLC5A5

691. MAR06990
   iodide [cytosol] <-> iodide [endoplasmic reticulum]

692. MAR09591
   alanine [extracellular] + chloride [extracellular] + 2 Na+ [extracellular] -> alanine [cytosol] + chloride [cytosol] + 2 Na+ [cytosol]
   Genes: SLC6A9 or SLC6A14

693. MAR05458
   alanine [cytosol] + glycine [extracellular] <-> alanine [extracellular] + glycine [cytosol]
   Genes: SLC7A5 or SLC7A10 or SLC3A2
   Evidence: PMID 14770309, 14770310

694. MAR05077
   alanine [extracellular] -> alanine [cytosol]
   Genes: (SLC7A8 and SLC3A2) or SLC7A2 or SLC7A5 or SLC36A1 or SLC7A10 or SLC7A1 or SLC43A1 or SLC7A7 or SLC7A3 or SLC43A2
   Evidence: PMID 12930836, 16288981, 911815, 10049700, 10574970, 11389679, 11557028, 11564694, 12824232, 14574404

695. MAR05473
   alanine [cytosol] + glutamine [extracellular] <-> alanine [extracellular] + glutamine [cytosol]
   Genes: SLC7A5 or SLC7A10 or SLC3A2
   Evidence: PMID 14770309, 14770310

696. MAR05305
   alanine [extracellular] + Na+ [extracellular] -> alanine [cytosol] + Na+ [cytosol]
   Genes: SLC7A2 or SLC6A15 or SLC1A5 or SLC38A1 or SLC1A4 or SLC38A2 or SLC38A4 or SLC7A1 or SLC7A3 or SLC6A19
   Evidence: PMID 12845534, 10823827, 11452978, 15632147

697. MAR05474
   alanine [cytosol] + serine [extracellular] <-> alanine [extracellular] + serine [cytosol]
   Genes: SLC7A5
   Evidence: PMID 14770309, 14770310

698. MAR05307
   alanine [extracellular] + H+ [cytosol] + 2 Na+ [extracellular] -> alanine [cytosol] + H+ [extracellular] + 2 Na+ [cytosol]
   Genes: SLC38A5 or SLC38A3

699. MAR05475
   alanine [cytosol] + methionine [extracellular] <-> alanine [extracellular] + methionine [cytosol]
   Genes: SLC7A5
   Evidence: PMID 14770309, 14770310

700. MAR05476
   alanine [cytosol] + tryptophan [extracellular] <-> alanine [extracellular] + tryptophan [cytosol]
   Genes: SLC7A5
   Evidence: PMID 14770309, 14770310

701. MAR05477
   alanine [cytosol] + phenylalanine [extracellular] <-> alanine [extracellular] + phenylalanine [cytosol]
   Genes: SLC7A5
   Evidence: PMID 14770309, 14770310

702. MAR05478
   alanine [cytosol] + tyrosine [extracellular] <-> alanine [extracellular] + tyrosine [cytosol]
   Genes: SLC7A5
   Evidence: PMID 14770309, 14770310

703. MAR05479
   alanine [cytosol] + cysteine [extracellular] <-> alanine [extracellular] + cysteine [cytosol]
   Genes: SLC7A5
   Evidence: PMID 14770309, 14770310

704. MAR05480
   alanine [cytosol] + leucine [extracellular] <-> alanine [extracellular] + leucine [cytosol]
   Genes: SLC7A5
   Evidence: PMID 14770309, 14770310

705. MAR05481
   alanine [cytosol] + proline [extracellular] <-> alanine [extracellular] + proline [cytosol]
   Genes: SLC7A5
   Evidence: PMID 14770309, 14770310

706. MAR05482
   alanine [cytosol] + asparagine [extracellular] <-> alanine [extracellular] + asparagine [cytosol]
   Genes: SLC7A5
   Evidence: PMID 14770309, 14770310

707. MAR05483
   alanine [cytosol] + valine [extracellular] <-> alanine [extracellular] + valine [cytosol]
   Genes: SLC7A5
   Evidence: PMID 14770309, 14770310

708. MAR05484
   alanine [cytosol] + threonine [extracellular] <-> alanine [extracellular] + threonine [cytosol]
   Genes: SLC7A5
   Evidence: PMID 14770309, 14770310

709. MAR05485
   alanine [cytosol] + homoserine [extracellular] <-> alanine [extracellular] + homoserine [cytosol]
   Genes: SLC7A5
   Evidence: PMID 14770309, 14770310

710. MAR05486
   alanine [cytosol] + isoleucine [extracellular] <-> alanine [extracellular] + isoleucine [cytosol]
   Genes: SLC7A5
   Evidence: PMID 14770309, 14770310

711. MAR05602
   alanine [extracellular] + glycine [cytosol] + Na+ [extracellular] -> alanine [cytosol] + glycine [extracellular] + Na+ [cytosol]
   Genes: SLC7A6 or SLC7A5
   Evidence: PMID 14770309, 14770310

712. MAR05587
   alanine [cytosol] + glycine [extracellular] + Na+ [extracellular] -> alanine [extracellular] + glycine [cytosol] + Na+ [cytosol]
   Genes: SLC7A6 or SLC7A5
   Evidence: PMID 14770309, 14770310

713. MAR05603
   alanine [extracellular] + glutamine [cytosol] + Na+ [extracellular] -> alanine [cytosol] + glutamine [extracellular] + Na+ [cytosol]
   Genes: SLC7A6 or SLC1A5
   Evidence: PMID 14770309, 14770310

714. MAR05618
   alanine [cytosol] + glutamine [extracellular] + Na+ [extracellular] -> alanine [extracellular] + glutamine [cytosol] + Na+ [cytosol]
   Genes: SLC7A6 or SLC1A5
   Evidence: PMID 14770309, 14770310

715. MAR05604
   alanine [extracellular] + Na+ [extracellular] + serine [cytosol] -> alanine [cytosol] + Na+ [cytosol] + serine [extracellular]
   Genes: SLC7A6 or SLC1A5 or SLC1A4
   Evidence: PMID 14770309, 14770310

716. MAR05633
   alanine [cytosol] + Na+ [extracellular] + serine [extracellular] -> alanine [extracellular] + Na+ [cytosol] + serine [cytosol]
   Genes: SLC7A6 or SLC1A5 or SLC1A4
   Evidence: PMID 14770309, 14770310

717. MAR05605
   alanine [extracellular] + methionine [cytosol] + Na+ [extracellular] -> alanine [cytosol] + methionine [extracellular] + Na+ [cytosol]
   Genes: SLC7A6 or SLC7A5
   Evidence: PMID 14770309, 14770310

718. MAR05648
   alanine [cytosol] + methionine [extracellular] + Na+ [extracellular] -> alanine [extracellular] + methionine [cytosol] + Na+ [cytosol]
   Genes: SLC7A6 or SLC7A5
   Evidence: PMID 14770309, 14770310

719. MAR05606
   alanine [extracellular] + Na+ [extracellular] + tryptophan [cytosol] -> alanine [cytosol] + Na+ [cytosol] + tryptophan [extracellular]
   Genes: SLC7A6 or SLC7A5
   Evidence: PMID 14770309, 14770310

720. MAR05663
   alanine [cytosol] + Na+ [extracellular] + tryptophan [extracellular] -> alanine [extracellular] + Na+ [cytosol] + tryptophan [cytosol]
   Genes: SLC7A6 or SLC7A5
   Evidence: PMID 14770309, 14770310

721. MAR05607
   alanine [extracellular] + Na+ [extracellular] + phenylalanine [cytosol] -> alanine [cytosol] + Na+ [cytosol] + phenylalanine [extracellular]
   Genes: SLC7A6 or SLC7A5
   Evidence: PMID 14770309, 14770310

722. MAR05678
   alanine [cytosol] + Na+ [extracellular] + phenylalanine [extracellular] -> alanine [extracellular] + Na+ [cytosol] + phenylalanine [cytosol]
   Genes: SLC7A6
   Evidence: PMID 14770309, 14770310

723. MAR05608
   alanine [extracellular] + Na+ [extracellular] + tyrosine [cytosol] -> alanine [cytosol] + Na+ [cytosol] + tyrosine [extracellular]
   Genes: SLC7A6 or SLC7A5
   Evidence: PMID 14770309, 14770310

724. MAR05693
   alanine [cytosol] + Na+ [extracellular] + tyrosine [extracellular] -> alanine [extracellular] + Na+ [cytosol] + tyrosine [cytosol]
   Genes: SLC7A6
   Evidence: PMID 14770309, 14770310

725. MAR05609
   alanine [extracellular] + cysteine [cytosol] + Na+ [extracellular] -> alanine [cytosol] + cysteine [extracellular] + Na+ [cytosol]
   Genes: SLC7A6 or SLC1A5 or SLC1A4
   Evidence: PMID 14770309, 14770310

726. MAR05708
   alanine [cytosol] + cysteine [extracellular] + Na+ [extracellular] -> alanine [extracellular] + cysteine [cytosol] + Na+ [cytosol]
   Genes: SLC7A6 or SLC1A5 or SLC1A4
   Evidence: PMID 14770309, 14770310

727. MAR05610
   alanine [extracellular] + leucine [cytosol] + Na+ [extracellular] -> alanine [cytosol] + leucine [extracellular] + Na+ [cytosol]
   Genes: SLC7A6 or SLC7A5
   Evidence: PMID 14770309, 14770310

728. MAR05723
   alanine [cytosol] + leucine [extracellular] + Na+ [extracellular] -> alanine [extracellular] + leucine [cytosol] + Na+ [cytosol]
   Genes: SLC7A6
   Evidence: PMID 14770309, 14770310

729. MAR05611
   alanine [extracellular] + Na+ [extracellular] + proline [cytosol] -> alanine [cytosol] + Na+ [cytosol] + proline [extracellular]
   Genes: SLC7A6 or SLC7A5
   Evidence: PMID 14770309, 14770310

730. MAR05738
   alanine [cytosol] + Na+ [extracellular] + proline [extracellular] -> alanine [extracellular] + Na+ [cytosol] + proline [cytosol]
   Genes: SLC7A6
   Evidence: PMID 14770309, 14770310

731. MAR05612
   alanine [extracellular] + asparagine [cytosol] + Na+ [extracellular] -> alanine [cytosol] + asparagine [extracellular] + Na+ [cytosol]
   Genes: SLC7A6 or SLC1A5
   Evidence: PMID 14770309, 14770310

732. MAR05753
   alanine [cytosol] + asparagine [extracellular] + Na+ [extracellular] -> alanine [extracellular] + asparagine [cytosol] + Na+ [cytosol]
   Genes: SLC7A6 or SLC1A5
   Evidence: PMID 14770309, 14770310

733. MAR05613
   alanine [extracellular] + Na+ [extracellular] + valine [cytosol] -> alanine [cytosol] + Na+ [cytosol] + valine [extracellular]
   Genes: SLC7A6 or SLC7A5
   Evidence: PMID 14770309, 14770310

734. MAR05768
   alanine [cytosol] + Na+ [extracellular] + valine [extracellular] -> alanine [extracellular] + Na+ [cytosol] + valine [cytosol]
   Genes: SLC7A6
   Evidence: PMID 14770309, 14770310

735. MAR05614
   alanine [extracellular] + Na+ [extracellular] + threonine [cytosol] -> alanine [cytosol] + Na+ [cytosol] + threonine [extracellular]
   Genes: SLC7A6 or SLC1A5 or SLC1A4
   Evidence: PMID 14770309, 14770310

736. MAR05783
   alanine [cytosol] + Na+ [extracellular] + threonine [extracellular] -> alanine [extracellular] + Na+ [cytosol] + threonine [cytosol]
   Genes: SLC7A6 or SLC1A5 or SLC1A4
   Evidence: PMID 14770309, 14770310

737. MAR05615
   alanine [extracellular] + homoserine [cytosol] + Na+ [extracellular] -> alanine [cytosol] + homoserine [extracellular] + Na+ [cytosol]
   Genes: SLC7A6 or SLC7A5
   Evidence: PMID 14770309, 14770310

738. MAR05798
   alanine [cytosol] + homoserine [extracellular] + Na+ [extracellular] -> alanine [extracellular] + homoserine [cytosol] + Na+ [cytosol]
   Genes: SLC7A6
   Evidence: PMID 14770309, 14770310

739. MAR05616
   alanine [extracellular] + isoleucine [cytosol] + Na+ [extracellular] -> alanine [cytosol] + isoleucine [extracellular] + Na+ [cytosol]
   Genes: SLC7A6 or SLC7A5
   Evidence: PMID 14770309, 14770310

740. MAR05813
   alanine [cytosol] + isoleucine [extracellular] + Na+ [extracellular] -> alanine [extracellular] + isoleucine [cytosol] + Na+ [cytosol]
   Genes: SLC7A6
   Evidence: PMID 14770309, 14770310

741. MAR05832
   alanine [extracellular] + lysine [cytosol] + Na+ [extracellular] -> alanine [cytosol] + lysine [extracellular] + Na+ [cytosol]
   Genes: SLC7A6
   Evidence: PMID 14770309, 14770310

742. MAR05908
   alanine [cytosol] + lysine [extracellular] -> alanine [extracellular] + lysine [cytosol]
   Genes: SLC7A9 and SLC7A6 and SLC3A1
   Evidence: PMID 14770309, 14770310

743. MAR05833
   alanine [extracellular] + arginine [cytosol] + Na+ [extracellular] -> alanine [cytosol] + arginine [extracellular] + Na+ [cytosol]
   Genes: SLC7A6
   Evidence: PMID 14770309, 14770310

744. MAR05924
   alanine [cytosol] + arginine [extracellular] -> alanine [extracellular] + arginine [cytosol]
   Genes: SLC7A9 and SLC7A6 and SLC3A1
   Evidence: PMID 14770309, 14770310

745. MAR05834
   alanine [extracellular] + Na+ [extracellular] + ornithine [cytosol] -> alanine [cytosol] + Na+ [cytosol] + ornithine [extracellular]
   Genes: SLC7A6
   Evidence: PMID 14770309, 14770310

746. MAR05940
   alanine [cytosol] + ornithine [extracellular] -> alanine [extracellular] + ornithine [cytosol]
   Genes: SLC7A9 and SLC7A6 and SLC3A1
   Evidence: PMID 14770309, 14770310

747. MAR05835
   alanine [extracellular] + histidine [cytosol] + Na+ [extracellular] -> alanine [cytosol] + histidine [extracellular] + Na+ [cytosol]
   Genes: SLC7A6
   Evidence: PMID 14770309, 14770310

748. MAR05956
   alanine [cytosol] + histidine [extracellular] -> alanine [extracellular] + histidine [cytosol]
   Genes: SLC7A9 and SLC7A6 and SLC3A1
   Evidence: PMID 14770309, 14770310

749. MAR05836
   alanine [extracellular] + citrulline [cytosol] + Na+ [extracellular] -> alanine [cytosol] + citrulline [extracellular] + Na+ [cytosol]
   Genes: SLC7A6
   Evidence: PMID 14770309, 14770310

750. MAR05972
   alanine [cytosol] + citrulline [extracellular] -> alanine [extracellular] + citrulline [cytosol]
   Genes: SLC7A9 and SLC7A6 and SLC3A1
   Evidence: PMID 14770309, 14770310

751. MAR06372
   alanine [extracellular] + H+ [extracellular] -> alanine [cytosol] + H+ [cytosol]
   Genes: SLC36A1 or SLC36A4 or SLC36A3 or SLC36A2
   Evidence: PMID 12748860

752. MAR05113
   alanine [cytosol] -> alanine [mitochondria]
   Genes: SFXN1
   Evidence: PMID 30442778

753. MAR04790
   alanine [cytosol] <-> alanine [peroxisome]

754. L-Alanine Reversible Transport via Proton Symport, Lysosomal (MAR00066)
   alanine [lysosome] + H+ [lysosome] <-> alanine [cytosol] + H+ [cytosol]
   Genes: SLC36A1
   Evidence: PMID 11390972, 11959859

755. Transport of L-Cystine (L-Alanine antiport) by B0, +At Transporter (MAR06891)
   alanine [cytosol] + cystine [extracellular] -> alanine [extracellular] + cystine [cytosol]
   Genes: SLC7A9 and SLC3A1
   Evidence: PMID 10958334, 19184091, 18195088, 11546643

756. MAR09605
   alanine [extracellular] + H+ [cytosol] + Na+ [extracellular] -> alanine [cytosol] + H+ [extracellular] + Na+ [cytosol]
   Genes: SLC38A5

757. Transport of Alanine by Y+Lat1 Or Y+Lat2 with Symporter of H (MAR06863)
   alanine [extracellular] + arginine [cytosol] + H+ [extracellular] -> alanine [cytosol] + arginine [extracellular] + H+ [cytosol]
   Genes: (SLC7A6 and SLC3A2) or (SLC7A7 and SLC3A2)
   Evidence: PMID 11546643, 18195088

758. MAR05068
   arginine [extracellular] -> arginine [cytosol]
   Genes: SLC7A2 or SLC38A4 or SLC7A1 or SLC7A3
   Evidence: PMID 17466261, 7718542, 10049700, 10072483, 10391915, 10574970, 11004451, 11311135, 11389679, 11557028, 11564694, 11742812, 11827462, 12117417, 12824232, 14574404, 14770310, 7690540, 9751058, 9759917, 12883891, 16288981, 1904693, 4424190, 6432599, 9868191, 15465786, 16082501

759. MAR05578
   arginine [cytosol] + lysine [extracellular] <-> arginine [extracellular] + lysine [cytosol]
   Genes: SLC7A6 or SLC7A5 or SLC3A2
   Evidence: PMID 14770309, 14770310

760. MAR05582
   arginine [cytosol] + ornithine [extracellular] <-> arginine [extracellular] + ornithine [cytosol]
   Genes: SLC7A6 or SLC7A5
   Evidence: PMID 14770309, 14770310

761. MAR05583
   arginine [cytosol] + histidine [extracellular] <-> arginine [extracellular] + histidine [cytosol]
   Genes: SLC7A6 or SLC7A5
   Evidence: PMID 14770309, 14770310

762. MAR05584
   arginine [cytosol] + citrulline [extracellular] <-> arginine [extracellular] + citrulline [cytosol]
   Genes: SLC7A6 or SLC7A5
   Evidence: PMID 14770309, 14770310

763. MAR05923
   arginine [extracellular] + glycine [cytosol] -> arginine [cytosol] + glycine [extracellular]
   Genes: SLC7A9 and SLC7A6 and SLC3A1
   Evidence: PMID 14770309, 14770310

764. MAR05828
   arginine [cytosol] + glycine [extracellular] + Na+ [extracellular] -> arginine [extracellular] + glycine [cytosol] + Na+ [cytosol]
   Genes: SLC7A6
   Evidence: PMID 14770309, 14770310

765. MAR05925
   arginine [extracellular] + glutamine [cytosol] -> arginine [cytosol] + glutamine [extracellular]
   Genes: SLC7A9 and SLC7A6 and SLC3A1
   Evidence: PMID 14770309, 14770310

766. MAR05838
   arginine [cytosol] + glutamine [extracellular] + Na+ [extracellular] -> arginine [extracellular] + glutamine [cytosol] + Na+ [cytosol]
   Genes: SLC7A6
   Evidence: PMID 14770309, 14770310

767. MAR05926
   arginine [extracellular] + serine [cytosol] -> arginine [cytosol] + serine [extracellular]
   Genes: SLC7A9 and SLC7A6 and SLC3A1
   Evidence: PMID 14770309, 14770310

768. MAR05843
   arginine [cytosol] + Na+ [extracellular] + serine [extracellular] -> arginine [extracellular] + Na+ [cytosol] + serine [cytosol]
   Genes: SLC7A6
   Evidence: PMID 14770309, 14770310

769. MAR05927
   arginine [extracellular] + methionine [cytosol] -> arginine [cytosol] + methionine [extracellular]
   Genes: SLC7A9 and SLC7A6 and SLC3A1
   Evidence: PMID 14770309, 14770310

770. MAR05848
   arginine [cytosol] + methionine [extracellular] + Na+ [extracellular] -> arginine [extracellular] + methionine [cytosol] + Na+ [cytosol]
   Genes: SLC7A6
   Evidence: PMID 14770309, 14770310

771. MAR05928
   arginine [extracellular] + tryptophan [cytosol] -> arginine [cytosol] + tryptophan [extracellular]
   Genes: SLC7A9 and SLC7A6 and SLC3A1
   Evidence: PMID 14770309, 14770310

772. MAR05853
   arginine [cytosol] + Na+ [extracellular] + tryptophan [extracellular] -> arginine [extracellular] + Na+ [cytosol] + tryptophan [cytosol]
   Genes: SLC7A6
   Evidence: PMID 14770309, 14770310

773. MAR05929
   arginine [extracellular] + phenylalanine [cytosol] -> arginine [cytosol] + phenylalanine [extracellular]
   Genes: SLC7A9 and SLC7A6 and SLC3A1
   Evidence: PMID 14770309, 14770310

774. MAR05858
   arginine [cytosol] + Na+ [extracellular] + phenylalanine [extracellular] -> arginine [extracellular] + Na+ [cytosol] + phenylalanine [cytosol]
   Genes: SLC7A6
   Evidence: PMID 14770309, 14770310

775. MAR05930
   arginine [extracellular] + tyrosine [cytosol] -> arginine [cytosol] + tyrosine [extracellular]
   Genes: SLC7A9 and SLC7A6 and SLC3A1
   Evidence: PMID 14770309, 14770310

776. MAR05863
   arginine [cytosol] + Na+ [extracellular] + tyrosine [extracellular] -> arginine [extracellular] + Na+ [cytosol] + tyrosine [cytosol]
   Genes: SLC7A6
   Evidence: PMID 14770309, 14770310

777. MAR05931
   arginine [extracellular] + cysteine [cytosol] -> arginine [cytosol] + cysteine [extracellular]
   Genes: SLC7A9 and SLC7A6 and SLC3A1
   Evidence: PMID 14770309, 14770310

778. MAR05868
   arginine [cytosol] + cysteine [extracellular] + Na+ [extracellular] -> arginine [extracellular] + cysteine [cytosol] + Na+ [cytosol]
   Genes: SLC7A6
   Evidence: PMID 14770309, 14770310

779. MAR05932
   arginine [extracellular] + leucine [cytosol] -> arginine [cytosol] + leucine [extracellular]
   Genes: SLC7A9 and SLC7A6 and SLC3A1
   Evidence: PMID 14770309, 14770310

780. MAR05873
   arginine [cytosol] + leucine [extracellular] + Na+ [extracellular] -> arginine [extracellular] + leucine [cytosol] + Na+ [cytosol]
   Genes: SLC7A6 or SLC7A7 or SLC3A2
   Evidence: PMID 14770309, 14770310

781. MAR05933
   arginine [extracellular] + proline [cytosol] -> arginine [cytosol] + proline [extracellular]
   Genes: SLC7A9 and SLC7A6 and SLC3A1
   Evidence: PMID 14770309, 14770310

782. MAR05878
   arginine [cytosol] + Na+ [extracellular] + proline [extracellular] -> arginine [extracellular] + Na+ [cytosol] + proline [cytosol]
   Genes: SLC7A6
   Evidence: PMID 14770309, 14770310

783. MAR05934
   arginine [extracellular] + asparagine [cytosol] -> arginine [cytosol] + asparagine [extracellular]
   Genes: SLC7A9 and SLC7A6 and SLC3A1
   Evidence: PMID 14770309, 14770310

784. MAR05883
   arginine [cytosol] + asparagine [extracellular] + Na+ [extracellular] -> arginine [extracellular] + asparagine [cytosol] + Na+ [cytosol]
   Genes: SLC7A6
   Evidence: PMID 14770309, 14770310

785. MAR05935
   arginine [extracellular] + valine [cytosol] -> arginine [cytosol] + valine [extracellular]
   Genes: SLC7A9 and SLC7A6 and SLC3A1
   Evidence: PMID 14770309, 14770310

786. MAR05888
   arginine [cytosol] + Na+ [extracellular] + valine [extracellular] -> arginine [extracellular] + Na+ [cytosol] + valine [cytosol]
   Genes: SLC7A6
   Evidence: PMID 14770309, 14770310

787. MAR05936
   arginine [extracellular] + threonine [cytosol] -> arginine [cytosol] + threonine [extracellular]
   Genes: SLC7A9 and SLC7A6 and SLC3A1
   Evidence: PMID 14770309, 14770310

788. MAR05893
   arginine [cytosol] + Na+ [extracellular] + threonine [extracellular] -> arginine [extracellular] + Na+ [cytosol] + threonine [cytosol]
   Genes: SLC7A6
   Evidence: PMID 14770309, 14770310

789. MAR05937
   arginine [extracellular] + homoserine [cytosol] -> arginine [cytosol] + homoserine [extracellular]
   Genes: SLC7A9 and SLC7A6 and SLC3A1
   Evidence: PMID 14770309, 14770310

790. MAR05898
   arginine [cytosol] + homoserine [extracellular] + Na+ [extracellular] -> arginine [extracellular] + homoserine [cytosol] + Na+ [cytosol]
   Genes: SLC7A6
   Evidence: PMID 14770309, 14770310

791. MAR05938
   arginine [extracellular] + isoleucine [cytosol] -> arginine [cytosol] + isoleucine [extracellular]
   Genes: SLC7A9 and SLC7A6 and SLC3A1
   Evidence: PMID 14770309, 14770310

792. MAR05903
   arginine [cytosol] + isoleucine [extracellular] + Na+ [extracellular] -> arginine [extracellular] + isoleucine [cytosol] + Na+ [cytosol]
   Genes: SLC7A6
   Evidence: PMID 14770309, 14770310

793. MAR08629
   arginine [extracellular] + Na+ [extracellular] -> arginine [cytosol] + Na+ [cytosol]

794. MAR06299
   arginine [cytosol] + lysine [mitochondria] + H+ [inner mitochondria] -> arginine [mitochondria] + H+ [mitochondria] + lysine [cytosol]
   Genes: SLC25A2
   Evidence: PMID 14598172

795. MAR06300
   arginine [mitochondria] + lysine [cytosol] + H+ [inner mitochondria] -> arginine [cytosol] + H+ [mitochondria] + lysine [mitochondria]
   Genes: SLC25A2
   Evidence: PMID 14598172

796. MAR06308
   arginine [cytosol] + ornithine [mitochondria] + H+ [inner mitochondria] -> arginine [mitochondria] + H+ [mitochondria] + ornithine [cytosol]
   Genes: SLC25A15 or SLC25A2
   Evidence: PMID 14598172

797. MAR06307
   arginine [mitochondria] + ornithine [cytosol] + H+ [inner mitochondria] -> arginine [cytosol] + H+ [mitochondria] + ornithine [mitochondria]
   Genes: SLC25A15 or SLC25A2
   Evidence: PMID 14598172

798. MAR06310
   arginine [cytosol] + histidine [mitochondria] + H+ [inner mitochondria] -> arginine [mitochondria] + H+ [mitochondria] + histidine [cytosol]
   Genes: SLC25A2
   Evidence: PMID 14598172

799. MAR06309
   arginine [mitochondria] + H+ [cytosol] + histidine [cytosol] -> arginine [cytosol] + H+ [mitochondria] + histidine [mitochondria]
   Genes: SLC25A2
   Evidence: PMID 14598172

800. MAR06312
   arginine [cytosol] + citrulline [mitochondria] + H+ [inner mitochondria] -> arginine [mitochondria] + citrulline [cytosol] + H+ [mitochondria]
   Genes: SLC25A2
   Evidence: PMID 14598172

801. MAR06311
   arginine [mitochondria] + citrulline [cytosol] + H+ [cytosol] -> arginine [cytosol] + citrulline [mitochondria] + H+ [mitochondria]
   Genes: SLC25A2
   Evidence: PMID 14598172

802. MAR06323
   arginine [cytosol] + H+ [inner mitochondria] -> arginine [mitochondria] + H+ [mitochondria]
   Genes: SLC25A15 or SLC25A2
   Evidence: PMID 14598172, 18406340

803. Arginine Mitochondrial Transport via Ornithine Carrier (MAR00079), EC 4.3.2.1
   arginine [cytosol] + H+ [mitochondria] <-> arginine [mitochondria] + H+ [cytosol]
   Genes: SLC25A15 or SLC25A2
   Evidence: PMID 14598172, 8132483

804. Transport of Glutamine by Y+Lat1 Or Y+Lat2 with Symporter of H (MAR06897)
   arginine [cytosol] + glutamine [extracellular] + H+ [extracellular] -> arginine [extracellular] + glutamine [cytosol] + H+ [cytosol]
   Genes: (SLC7A6 and SLC3A2) or (SLC7A7 and SLC3A2)
   Evidence: PMID 11546643, 18195088

805. MAR09592
   arginine [extracellular] + chloride [extracellular] + 2 Na+ [extracellular] -> arginine [cytosol] + chloride [cytosol] + 2 Na+ [cytosol]
   Genes: SLC6A9 or SLC6A14

806. Transport of L-Histidine by Y+Lat1 Or Y+Lat2 Transporters (MAR07102)
   arginine [cytosol] + histidine [extracellular] + Na+ [extracellular] -> arginine [extracellular] + histidine [cytosol] + Na+ [cytosol]
   Genes: (SLC7A6 and SLC3A2) or (SLC7A7 and SLC3A2)
   Evidence: PMID 11546643, 18195088

807. Arginine Transport by B0At3 (MAR09871)
   arginine [extracellular] + chloride [extracellular] + Na+ [extracellular] -> arginine [cytosol] + chloride [cytosol] + Na+ [cytosol]
   Genes: CLTRN and SLC6A18

808. Transport of Histidine by Y+Lat1 Or Y+Lat2 with Symporter of H (MAR07105)
   arginine [cytosol] + H+ [extracellular] + histidine [extracellular] -> arginine [extracellular] + H+ [cytosol] + histidine [cytosol]
   Genes: (SLC7A6 and SLC3A2) or (SLC7A7 and SLC3A2)
   Evidence: PMID 11546643, 18195088

809. Putrescine Export via Putrescine/Arginine Antiporter (MAR11804), EC 3.6.3.44
   arginine [extracellular] + putrescine [cytosol] -> arginine [cytosol] + putrescine [extracellular]
   Genes: SLC7A7 and SLC3A2

810. Transport of Leucine by Y+Lat1 Or Y+Lat2 with Symporter of H (MAR07151)
   arginine [cytosol] + H+ [extracellular] + leucine [extracellular] -> arginine [extracellular] + H+ [cytosol] + leucine [cytosol]
   Genes: (SLC7A6 and SLC3A2) or (SLC7A7 and SLC3A2)
   Evidence: PMID 11546643, 18195088

811. Transport by Y+Lat-2 into Extracellular Space (MAR11810)
   arginine [extracellular] + N1-acetylspermidine [cytosol] -> arginine [cytosol] + N1-acetylspermidine [extracellular]
   Genes: SLC7A6 and SLC3A2
   Evidence: PMID 18660501

812. Transport of Methionine by Y+Lat1 Or Y+Lat2 with Symporter of H (MAR07153)
   arginine [cytosol] + H+ [extracellular] + methionine [extracellular] -> arginine [extracellular] + H+ [cytosol] + methionine [cytosol]
   Genes: (SLC7A6 and SLC3A2) or (SLC7A7 and SLC3A2)
   Evidence: PMID 11546643, 18195088

813. MAR05073
   methionine [cytosol] -> methionine [extracellular]
   Genes: (SLC7A8 and SLC3A2) or SLC7A2 or SLC7A5 or SLC36A1 or SLC7A1 or SLC43A1 or SLC7A7 or SLC7A3 or SLC43A2
   Evidence: PMID 12930836, 16288981, 911815, 10049700, 10574970, 11389679, 11557028, 11564694, 12824232, 14574404

814. MAR05324
   methionine [extracellular] + Na+ [extracellular] -> methionine [cytosol] + Na+ [cytosol]
   Genes: SLC6A15 or SLC38A1 or SLC38A2 or SLC38A4 or SLC6A19 or SLC22A5
   Evidence: PMID 12845534

815. MAR05461
   glycine [cytosol] + methionine [extracellular] <-> glycine [extracellular] + methionine [cytosol]
   Genes: SLC7A5
   Evidence: PMID 14770309, 14770310

816. MAR05076
   glycine [extracellular] -> glycine [cytosol]
   Genes: (SLC7A8 and SLC3A2) or SLC7A2 or SLC7A5 or SLC36A1 or SLC7A10 or SLC7A1 or SLC43A1 or SLC7A7 or SLC6A18 or SLC7A3 or SLC43A2
   Evidence: PMID 12930836, 16288981, 911815, 10049700, 10574970, 11389679, 11557028, 11564694, 12824232, 14574404

817. MAR05459
   glutamine [cytosol] + glycine [extracellular] <-> glutamine [extracellular] + glycine [cytosol]
   Genes: SLC7A5
   Evidence: PMID 14770309, 14770310

818. MAR05078
   glutamine [cytosol] <-> glutamine [extracellular]
   Genes: (SLC7A8 and SLC3A2) or SLC7A2 or SLC7A5 or SLC36A1 or SLC7A1 or SLC43A1 or SLC7A7 or SLC7A3 or SLC43A2
   Evidence: PMID 12930836, 16288981, 911815, 10049700, 10574970, 11389679, 11557028, 11564694, 12824232, 14574404

819. MAR05308
   glutamine [extracellular] + Na+ [extracellular] -> glutamine [cytosol] + Na+ [cytosol]
   Genes: SLC6A15 or SLC1A5 or SLC38A1 or SLC38A2 or SLC38A4 or SLC6A19
   Evidence: PMID 12845534, 10823827, 11452978, 15632147

820. MAR05487
   glutamine [cytosol] + serine [extracellular] <-> glutamine [extracellular] + serine [cytosol]
   Genes: SLC7A5 or SLC7A10 or SLC3A2
   Evidence: PMID 14770309, 14770310

821. MAR05488
   glutamine [cytosol] + methionine [extracellular] <-> glutamine [extracellular] + methionine [cytosol]
   Genes: SLC7A5
   Evidence: PMID 14770309, 14770310

822. MAR05489
   glutamine [cytosol] + tryptophan [extracellular] <-> glutamine [extracellular] + tryptophan [cytosol]
   Genes: SLC7A5
   Evidence: PMID 14770309, 14770310

823. MAR05490
   glutamine [cytosol] + phenylalanine [extracellular] <-> glutamine [extracellular] + phenylalanine [cytosol]
   Genes: SLC7A5
   Evidence: PMID 14770309, 14770310

824. MAR05491
   glutamine [cytosol] + tyrosine [extracellular] <-> glutamine [extracellular] + tyrosine [cytosol]
   Genes: SLC7A5
   Evidence: PMID 14770309, 14770310

825. MAR05492
   cysteine [cytosol] + glutamine [extracellular] <-> cysteine [extracellular] + glutamine [cytosol]
   Genes: (SLC7A10 and SLC3A2) or (SLC7A5 and SLC3A2)
   Evidence: PMID 14770309, 14770310

826. MAR05084
   cysteine [extracellular] -> cysteine [cytosol]
   Genes: (SLC7A8 and SLC3A2) or SLC7A2 or SLC7A5 or SLC36A1 or SLC7A10 or SLC7A1 or SLC43A1 or SLC7A7 or SLC7A3 or SLC43A2
   Evidence: PMID 12930836, 16288981, 911815, 10049700, 10574970, 11389679, 11557028, 11564694, 12824232, 14574404

827. MAR05465
   cysteine [cytosol] + glycine [extracellular] <-> cysteine [extracellular] + glycine [cytosol]
   Genes: (SLC7A8 and SLC3A2) or SLC7A5
   Evidence: PMID 14770309, 14770310

828. MAR05504
   cysteine [cytosol] + serine [extracellular] <-> cysteine [extracellular] + serine [cytosol]
   Genes: SLC7A5
   Evidence: PMID 14770309, 14770310

829. MAR05515
   cysteine [cytosol] + methionine [extracellular] <-> cysteine [extracellular] + methionine [cytosol]
   Genes: SLC7A5
   Evidence: PMID 14770309, 14770310

830. MAR05525
   cysteine [cytosol] + tryptophan [extracellular] <-> cysteine [extracellular] + tryptophan [cytosol]
   Genes: SLC7A5
   Evidence: PMID 14770309, 14770310

831. MAR05534
   cysteine [cytosol] + phenylalanine [extracellular] <-> cysteine [extracellular] + phenylalanine [cytosol]
   Genes: SLC7A5 or ABCA1
   Evidence: PMID 14770309, 14770310

832. MAR05542
   cysteine [cytosol] + tyrosine [extracellular] <-> cysteine [extracellular] + tyrosine [cytosol]
   Genes: SLC7A5
   Evidence: PMID 14770309, 14770310

833. MAR05550
   cysteine [extracellular] + leucine [cytosol] -> cysteine [cytosol] + leucine [extracellular]
   Genes: SLC7A9 and SLC3A1
   Evidence: PMID 14770309, 14770310

834. MAR05551
   cysteine [cytosol] + proline [extracellular] <-> cysteine [extracellular] + proline [cytosol]
   Genes: SLC7A5
   Evidence: PMID 14770309, 14770310